One subsystem of AGORA2 Escherichia coli 201600 1, a genome-scale metabolic model of Escherichia coli 201600 1, version 2.01: 16 reactions and 19 genes.

1. 3,4-Dihydroxy-2-butanone-4-phosphate synthase, EC 4.1.99.12
   D-ribulose 5-phosphate(2-) -> 3,4-dihydroxy-2-butanone 4-phosphate + Formate + H+  (cytosol)
   Genes: 1116129.3.3926_6.peg

2. riboflavin synthase, EC 2.5.1.9
   4-(1-D-Ribitylamino)-5-aminouracil + 3,4-dihydroxy-2-butanone 4-phosphate -> 6,7-Dimethyl-8-(1-D-ribityl)lumazine + 2 H2O + phosphate  (cytosol)
   Genes: 1116129.3.876_8.peg

3. riboflavin synthase, EC 2.5.1.9
   2 6,7-Dimethyl-8-(1-D-ribityl)lumazine -> 4-(1-D-Ribitylamino)-5-aminouracil + Riboflavin  (cytosol)
   Genes: 1116129.3.2358_10.peg

4. CTP:riboflavin 5-phosphotransferase
   CTP + Riboflavin <-> CDP + FMN + H+  (cytosol)
   Genes: WP_001297158.1

5. Acid Phosphatase (FMN), EC 3.1.3.2
   FMN + H2O -> phosphate + Riboflavin  (cytosol)
   Genes: WP_000114258.1

6. Riboflavin Kinase, EC 2.7.1.26
   ATP + Riboflavin -> ADP + FMN + H+  (cytosol)
   Genes: 1116129.3.437_19_17.peg

7. FMN Adenylyltransferase, EC 2.7.7.2
   ATP + FMN + H+ -> FAD + Diphosphate  (cytosol)
   Genes: 1116129.3.437_19_17.peg

8. FMN reductase, EC 1.5.1.29
   FMN + H+ + NADH -> Reduced FMN + NAD+  (cytosol)
   Genes: WP_001028095.1 or EC2016001_RS07770

9. diaminohydroxyphosphoribosylaminopryrimidine deaminase (25drapp), EC 3.5.4.26
   2,5-Diamino-6-(ribosylamino)-4-(3H)-pyrimidinone 5-phosphate + H2O + H+ -> 5-Amino-6-(5-phosphoribosylamino)uracil + Ammonium  (cytosol)
   Genes: 1116129.3.875_2_5.peg

10. 5-amino-6-(5-phosphoribosylamino)uracil reductase, EC 1.1.1.193
   5-Amino-6-(5-phosphoribosylamino)uracil + H+ + NADPH -> 5-Amino-6-(5-phosphoribitylamino)uracil + NADP+  (cytosol)
   Genes: 1116129.3.875_2_5.peg

11. pyrimidine phosphatase, EC 3.1.3.-
   5-Amino-6-(5-phosphoribitylamino)uracil + H2O -> 4-(1-D-Ribitylamino)-5-aminouracil + phosphate  (cytosol)

12. Ferroxidase, EC 1.16.3.1
   4 Fe2+ + 4 H+ + O2 -> 4 Fe3+ + 2 H2O  (cytosol)
   Genes: EC2016001_RS06945

13. GTP cyclohydrolase II, EC 3.5.4.25
   GTP + 3 H2O -> 2,5-Diamino-6-hydroxy-4-(5-phosphoribosylamino)-pyrimidine + Formate + 2 H+ + Diphosphate  (cytosol)
   Genes: 1116129.3.1929.peg

14. diaminohydroxyphosphoribosylaminopyrimidine deaminase, EC 3.5.4.26
   2,5-Diamino-6-hydroxy-4-(5-phosphoribosylamino)-pyrimidine + H2O + H+ -> 5-Amino-6-(5-phosphoribosylamino)uracil + Ammonium  (cytosol)
   Genes: (EC2016001_RS04350 and EC2016001_RS04350) or (WP_001460044.1 or EC2016001_RS18695)

15. GTP diphosphokinase, EC 2.7.6.5
   ATP + GTP -> AMP + Guanosine 3-diphosphate 5-triphosphate + H+  (cytosol)
   Genes: EC2016001_RS18140 or EC2016001_RS22780 or WP_000226815.1

16. 5-Nucleotidase (dTMP), EC 3.1.3.35, 3.1.3.5, 3.1.3.89
   H2O + NMN -> phosphate + N-Ribosylnicotinamide  (cytosol)
   Genes: EC2016001_RS04685 or EC2016001_RS00305

Subsystem: Vitamin B2 metabolism